A KEGG organism pathway
Organism: Komagataeibacter rhaeticus (Prokaryotes > Bacteria > Alphaproteobacteria > Komagataeibacter) (part 2 of 2)
Projected from a reference pathway through KEGG orthologs, so not all of it need apply to this organism.

[Further reactions]
* D-Ribose 5-phosphate <=> 5-Phospho-alpha-D-ribose 1-diphosphate. ATP + D-Ribose 5-phosphate <=> AMP + 5-Phospho-alpha-D-ribose 1-diphosphate (R01049, EC 2.7.6.1). Catalysed by ribose-phosphate pyrophosphokinase: GWK63_01800.
* L-Serine <=> O-Acetyl-L-serine. L-Serine + Acetyl-CoA <=> O-Acetyl-L-serine + CoA (R00586, EC 2.3.1.30). Catalysed by serine O-acetyltransferase: cysE (GWK63_02735).
* Hydrogen sulfide + O-Acetyl-L-serine <=> Acetate + L-Cysteine. O-Acetyl-L-serine + Hydrogen sulfide <=> L-Cysteine + Acetate (R00897, EC 2.5.1.47). Catalysed by cysteine synthase: cysK (GWK63_12175), GWK63_12980.
* L-Serine <=> 5,10-Methylenetetrahydromethanopterin. L-Serine + 5,6,7,8-Tetrahydromethanopterin <=> 5,10-Methylenetetrahydromethanopterin + Glycine + H2O (R09099, EC 2.1.2.1). Catalysed by glycine hydroxymethyltransferase: GWK63_08695.
* 2-Phospho-D-glycerate <=> 3-Phospho-D-glycerate (R01518, EC 5.4.2.12). Catalysed by 2,3-bisphosphoglycerate-independent phosphoglycerate mutase: GWK63_10935.
* alpha-D-Glucose 6-phosphate <=> beta-D-Fructose 6-phosphate (R02740, EC 5.3.1.9). Catalysed by transaldolase / glucose-6-phosphate isomerase: GWK63_01300.
* 3-Fumarylpyruvate <=> Fumarate + Pyruvate. 3-Fumarylpyruvate + H2O <=> Fumarate + Pyruvate (R01085, EC 3.7.1.20). Catalysed by fumarylpyruvate hydrolase: GWK63_14170.
* S-(Hydroxymethyl)glutathione <=> S-Formylglutathione. S-(Hydroxymethyl)glutathione + NAD+ <=> S-Formylglutathione + NADH + H+ (R06983, EC 1.1.1.284). Catalysed by S-(hydroxymethyl)glutathione dehydrogenase / alcohol dehydrogenase: GWK63_09030.
* S-Formylglutathione <=> Formate. S-Formylglutathione + H2O <=> Formate + Glutathione (R00527, EC 3.1.2.12). Catalysed by S-formylglutathione hydrolase: fghA (GWK63_02335), fghA (GWK63_09025).
* D-Gluconic acid <=> 6-Phospho-D-gluconate. ATP + D-Gluconic acid <=> ADP + 6-Phospho-D-gluconate (R01737, EC 2.7.1.12). Catalysed by gluconokinase: GWK63_01335, GWK63_10610, GWK63_12030.
* D-Gluconic acid <=> 2-Keto-D-gluconic acid. D-Gluconic acid + FAD <=> 2-Keto-D-gluconic acid + FADH2 (R01741, EC 1.1.99.3). Catalysed by gluconate 2-dehydrogenase alpha chain: GWK63_11535; gluconate 2-dehydrogenase gamma chain: GWK63_11540.
* L-Aspartate 4-semialdehyde <=> (2S,4S)-4-Hydroxy-2,3,4,5-tetrahydrodipicolinate. L-Aspartate 4-semialdehyde + Pyruvate <=> (2S,4S)-4-Hydroxy-2,3,4,5-tetrahydrodipicolinate + H2O (R10147, EC 4.3.3.7). Catalysed by 4-hydroxy-tetrahydrodipicolinate synthase: GWK63_08380.
* Xanthine <=> Urate. Xanthine + NAD+ + H2O <=> Urate + NADH + H+ (R02103, EC 1.17.1.4). Catalysed by xanthine dehydrogenase YagS FAD-binding subunit: GWK63_05945; xanthine dehydrogenase small subunit: xdhA (GWK63_04095); xanthine dehydrogenase large subunit: xdhB (GWK63_04100); xanthine dehydrogenase YagT iron-sulfur-binding subunit: GWK63_05940.
* 5-Hydroxyisourate <=> 5-Hydroxy-2-oxo-4-ureido-2,5-dihydro-1H-imidazole-5-carboxylate. 5-Hydroxyisourate + H2O <=> 5-Hydroxy-2-oxo-4-ureido-2,5-dihydro-1H-imidazole-5-carboxylate (R06601, EC 3.5.2.17). Catalysed by 5-hydroxyisourate hydrolase: uraH (GWK63_04155).
* (S)-Allantoin <=> Allantoate. (S)-Allantoin + H2O <=> Allantoate (R02425, EC 3.5.2.5). Catalysed by allantoinase: puuE (GWK63_04145).
* Ammonia <=> L-Glutamine. ATP + L-Glutamate + Ammonia <=> ADP + Orthophosphate + L-Glutamine (R00253, EC 6.3.1.2). Catalysed by glutamine synthetase: glnA (GWK63_01470).
* Allantoate <=> (S)-Ureidoglycine. Allantoate + H2O <=> (S)-Ureidoglycine + Ammonia + CO2 (R02423, EC 3.5.3.9). Catalysed by allantoate deiminase: GWK63_04135.
* (S)-Allantoin <=> (R)(-)-Allantoin (R03925, EC 5.1.99.3). Catalysed by allantoin racemase: GWK63_05745.
* Urate <=> 5-Hydroxyisourate. Urate + NADH + H+ + Oxygen <=> 5-Hydroxyisourate + NAD+ + H2O (R09514, EC 1.14.13.113). Catalysed by FAD-dependent urate hydroxylase: GWK63_02520, GWK63_04115.
* Acrylic acid <=> Acrylamide. Acrylic acid + Ammonia <=> Acrylamide + H2O (R05551, EC 3.5.1.4). Catalysed by amidase: GWK63_12525.
* 3'-Phosphoadenylyl sulfate <=> Adenylyl sulfate. 3'-Phosphoadenylyl sulfate + H2O <=> Adenylyl sulfate + Orthophosphate (R00508, EC 3.1.3.7). Catalysed by 3'(2'), 5'-bisphosphate nucleotidase: cysQ (GWK63_10815).
* O-Succinyl-L-homoserine + Hydrogen sulfide <=> L-Homocysteine + Succinate (R01288, EC 2.5.1.-). Catalysed by O-succinylhomoserine sulfhydrylase: metZ (GWK63_12875).
* Hydrogen sulfide <=> Polysulfide. n Hydrogen sulfide + n Quinone <=> Polysulfide + n Hydroquinone (R10152, EC 1.8.5.4). Catalysed by sulfide:quinone oxidoreductase: GWK63_12640.
* Thiosulfate <=> Sulfite. Thiosulfate + Cyanide ion <=> Sulfite + Thiocyanate (R01931, EC 2.8.1.1). Catalysed by thiosulfate/3-mercaptopyruvate sulfurtransferase: GWK63_09335, GWK63_09405.
* D-Glucose 1-phosphate <=> UDP-glucose. UTP + D-Glucose 1-phosphate <=> Diphosphate + UDP-glucose (R00289, EC 2.7.7.9). Catalysed by UTP--glucose-1-phosphate uridylyltransferase: galU (GWK63_08470).
* UDP-glucose <=> UDP-glucuronate. UDP-glucose + H2O + 2 NAD+ <=> UDP-glucuronate + 2 NADH + 2 H+ (R00286, EC 1.1.1.22). Catalysed by UDPglucose 6-dehydrogenase: GWK63_04910.
* O-Phospho-L-serine <=> L-Serine. O-Phospho-L-serine + H2O <=> L-Serine + Orthophosphate (R00582, EC 3.1.3.3). Catalysed by phosphoserine phosphatase: serB (GWK63_14195).
* (R)-Lactate <=> Pyruvate. (R)-Lactate + NAD+ <=> Pyruvate + NADH + H+ (R00704, EC 1.1.1.28). Catalysed by D-lactate dehydrogenase (quinone): dld (GWK63_05710), dld (GWK63_12925).
* Ethanol <=> Acetaldehyde. Ethanol + NADP+ <=> Acetaldehyde + NADPH + H+ (R00746, EC 1.1.1.2). Catalysed by alcohol dehydrogenase (NADP+): GWK63_06860.
* Ethanol <=> Acetaldehyde. Ethanol + NAD+ <=> Acetaldehyde + NADH + H+ (R00754, EC 1.1.1.1). Catalysed by S-(hydroxymethyl)glutathione dehydrogenase / alcohol dehydrogenase: GWK63_09030; alcohol dehydrogenase, propanol-preferring: GWK63_01625, GWK63_07825, adhP (GWK63_09395).
* D-Fructose 1-phosphate <=> Glycerone phosphate. D-Fructose 1-phosphate <=> Glycerone phosphate + D-Glyceraldehyde (R02568, EC 4.1.2.13). Catalysed by fructose-bisphosphate aldolase, class I: GWK63_05905; fructose-bisphosphate aldolase, class II: fbaA.
* alpha-D-Glucose <=> beta-D-Glucose (R01602, EC 5.1.3.3). Catalysed by aldose 1-epimerase: GWK63_03725.
* D-Glucono-1,5-lactone <=> D-Gluconic acid. D-Glucono-1,5-lactone + H2O <=> D-Gluconic acid (R01519, EC 3.1.1.17). Catalysed by gluconolactonase: GWK63_13940.
* beta-D-Glucose <=> beta-D-Glucose 6-phosphate. ATP + beta-D-Glucose <=> ADP + beta-D-Glucose 6-phosphate (R01600, EC 2.7.1.2). Catalysed by glucokinase: glk (GWK63_04340).
* alpha-D-Glucose <=> alpha-D-Glucose 6-phosphate. ATP + alpha-D-Glucose <=> ADP + alpha-D-Glucose 6-phosphate (R01786, EC 2.7.1.2). Catalysed by glucokinase: glk.
* D-Glucose 1-phosphate <=> alpha-D-Glucose 6-phosphate (R00959, EC 5.4.2.2). Catalysed by phosphoglucomutase: GWK63_08290.
* myo-Inositol <=> 2,4,6/3,5-Pentahydroxycyclohexanone. myo-Inositol + NAD+ <=> 2,4,6/3,5-Pentahydroxycyclohexanone + NADH + H+ (R01183, EC 1.1.1.18). Catalysed by myo-inositol 2-dehydrogenase / D-chiro-inositol 1-dehydrogenase: iolG (GWK63_07175).
* 2,4,6/3,5-Pentahydroxycyclohexanone <=> 3D-3,5/4-Trihydroxycyclohexane-1,2-dione. 2,4,6/3,5-Pentahydroxycyclohexanone <=> 3D-3,5/4-Trihydroxycyclohexane-1,2-dione + H2O (R02782, EC 4.2.1.44). Catalysed by inosose dehydratase: iolE (GWK63_07130).
* 3D-3,5/4-Trihydroxycyclohexane-1,2-dione <=> 5-Deoxy-D-glucuronate. 3D-3,5/4-Trihydroxycyclohexane-1,2-dione + H2O <=> 5-Deoxy-D-glucuronate (R08603, EC 3.7.1.22). Catalysed by 3D-(3,5/4)-trihydroxycyclohexane-1,2-dione acylhydrolase (decyclizing): iolD (GWK63_07135).
* Pyridoxine <=> Pyridoxal. Pyridoxine + NADP+ <=> Pyridoxal + NADPH + H+ (R01708, EC 1.1.1.65). Catalysed by pyridoxine 4-dehydrogenase: GWK63_00700, GWK63_12540.
* Pyridoxamine <=> Pyridoxal. Pyridoxamine + H2O + Oxygen <=> Pyridoxal + Ammonia + Hydrogen peroxide (R01710, EC 1.4.3.5). Catalysed by pyridoxamine 5'-phosphate oxidase: pdxH (GWK63_08750).
* Pyridoxine <=> Pyridoxal. Pyridoxine + Oxygen <=> Pyridoxal + Hydrogen peroxide (R01711, EC 1.4.3.5). Catalysed by pyridoxamine 5'-phosphate oxidase: pdxH.
* Pyridoxamine <=> Pyridoxal. Pyridoxamine + Pyruvate <=> Pyridoxal + L-Alanine (R01712, EC 2.6.1.30). Catalysed by pyridoxamine---pyruvate transaminase: GWK63_12545.
* L-Homoserine <=> O-Phospho-L-homoserine. ATP + L-Homoserine <=> ADP + O-Phospho-L-homoserine (R01771, EC 2.7.1.39). Catalysed by homoserine kinase type II: GWK63_10560.
* O-Phospho-L-homoserine <=> L-Threonine. O-Phospho-L-homoserine + H2O <=> L-Threonine + Orthophosphate (R01466, EC 4.2.3.1). Catalysed by threonine synthase: GWK63_03775.
* L-Homoserine <=> L-Aspartate 4-semialdehyde. L-Homoserine + NAD+ <=> L-Aspartate 4-semialdehyde + NADH + H+ (R01773, EC 1.1.1.3). Catalysed by homoserine dehydrogenase: GWK63_12455.
* L-Homoserine <=> L-Aspartate 4-semialdehyde. L-Homoserine + NADP+ <=> L-Aspartate 4-semialdehyde + NADPH + H+ (R01775, EC 1.1.1.3). Catalysed by homoserine dehydrogenase: GWK63_12455.
* L-Homoserine <=> O-Succinyl-L-homoserine. Succinyl-CoA + L-Homoserine <=> CoA + O-Succinyl-L-homoserine (R01777, EC 2.3.1.46). Catalysed by homoserine O-acetyltransferase/O-succinyltransferase: GWK63_10165; homoserine O-succinyltransferase/O-acetyltransferase: GWK63_09600.
* (S)-Lactaldehyde <=> (S)-Lactate. (S)-Lactaldehyde + NAD+ + H2O <=> (S)-Lactate + NADH + H+ (R01446, EC 1.2.1.22). Catalysed by lactaldehyde dehydrogenase / glycolaldehyde dehydrogenase: aldA.
* 2-Dehydro-3-deoxy-L-rhamnonate <=> 2,4-Diketo-3-deoxy-L-fuconate. 2-Dehydro-3-deoxy-L-rhamnonate + NAD+ <=> 2,4-Diketo-3-deoxy-L-fuconate + NADH + H+ (R11339, EC 1.1.1.401). Catalysed by 2-dehydro-3-deoxy-L-rhamnonate dehydrogenase (NAD+): GWK63_06515.
* epsilon-Caprolactone <=> 6-Hydroxyhexanoic acid. epsilon-Caprolactone + H2O <=> 6-Hydroxyhexanoic acid (R03751, EC 3.1.1.17). Catalysed by gluconolactonase: GWK63_13940.
* 4-Hydroxyphenylacetate <=> 3,4-Dihydroxyphenylacetate. 4-Hydroxyphenylacetate + Oxygen + NADH + H+ <=> 3,4-Dihydroxyphenylacetate + NAD+ + H2O (R02698, EC 1.14.14.9). Catalysed by 4-hydroxyphenylacetate 3-monooxygenase: GWK63_12530.
* N-Succinyl-LL-2,6-diaminoheptanedioate <=> LL-2,6-Diaminoheptanedioate. N-Succinyl-LL-2,6-diaminoheptanedioate + H2O <=> Succinate + LL-2,6-Diaminoheptanedioate (R02734, EC 3.5.1.18). Catalysed by succinyl-diaminopimelate desuccinylase: dapE (GWK63_03625).
* LL-2,6-Diaminoheptanedioate <=> meso-2,6-Diaminoheptanedioate (R02735, EC 5.1.1.7). Catalysed by diaminopimelate epimerase: GWK63_02925.
* meso-2,6-Diaminoheptanedioate <=> L-Lysine. meso-2,6-Diaminoheptanedioate <=> L-Lysine + CO2 (R00451, EC 4.1.1.20). Catalysed by diaminopimelate decarboxylase: lysA (GWK63_05170).
* D-Allose 6-phosphate <=> D-Allulose 6-phosphate (R09030, EC 5.3.1.6). Catalysed by ribose 5-phosphate isomerase B: rpiB.
* 4-Hydroxyphenylglyoxylate <=> 4-Hydroxybenzaldehyde. 4-Hydroxyphenylglyoxylate <=> 4-Hydroxybenzaldehyde + CO2 (R02672, EC 4.1.1.7). Catalysed by benzoylformate decarboxylase: GWK63_04355.
* O-Phospho-L-serine <=> 3-Phosphonooxypyruvate. O-Phospho-L-serine + 2-Oxoglutarate <=> 3-Phosphonooxypyruvate + L-Glutamate (R04173, EC 2.6.1.52). Catalysed by phosphoserine aminotransferase: GWK63_03125.
* 2,3,4,5-Tetrahydrodipicolinate <=> (2S,4S)-4-Hydroxy-2,3,4,5-tetrahydrodipicolinate. 2,3,4,5-Tetrahydrodipicolinate + NAD+ + H2O <=> (2S,4S)-4-Hydroxy-2,3,4,5-tetrahydrodipicolinate + NADH + H+ (R04198, EC 1.17.1.8). Catalysed by 4-hydroxy-tetrahydrodipicolinate reductase: GWK63_00095.
* 2,3,4,5-Tetrahydrodipicolinate <=> (2S,4S)-4-Hydroxy-2,3,4,5-tetrahydrodipicolinate. 2,3,4,5-Tetrahydrodipicolinate + NADP+ + H2O <=> (2S,4S)-4-Hydroxy-2,3,4,5-tetrahydrodipicolinate + NADPH + H+ (R04199, EC 1.17.1.8). Catalysed by 4-hydroxy-tetrahydrodipicolinate reductase: GWK63_00095.
* Protoanemonin <=> cis-Acetylacrylate. Protoanemonin + H2O <=> cis-Acetylacrylate (R05510, EC 3.1.1.45). Catalysed by carboxymethylenebutenolidase: GWK63_03885, GWK63_08860.
* 2,3,4,5-Tetrahydrodipicolinate <=> N-Succinyl-2-L-amino-6-oxoheptanedioate. Succinyl-CoA + 2,3,4,5-Tetrahydrodipicolinate + H2O <=> CoA + N-Succinyl-2-L-amino-6-oxoheptanedioate (R04365, EC 2.3.1.117). Catalysed by 2,3,4,5-tetrahydropyridine-2,6-dicarboxylate N-succinyltransferase: dapD (GWK63_03620).
* N-Succinyl-LL-2,6-diaminoheptanedioate <=> N-Succinyl-2-L-amino-6-oxoheptanedioate. N-Succinyl-LL-2,6-diaminoheptanedioate + 2-Oxoglutarate <=> N-Succinyl-2-L-amino-6-oxoheptanedioate + L-Glutamate (R04475, EC 2.6.1.17). Catalysed by acetylornithine/N-succinyldiaminopimelate aminotransferase: GWK63_12260; N-succinyldiaminopimelate aminotransferase: GWK63_01480.
* cis-4-Carboxymethylenebut-2-en-4-olide <=> 2-Maleylacetate. cis-4-Carboxymethylenebut-2-en-4-olide + H2O <=> 2-Maleylacetate (R03893, EC 3.1.1.45). Catalysed by carboxymethylenebutenolidase: GWK63_03885, GWK63_08860.
* Chloroacetic acid <=> Glycolate. Chloroacetic acid + H2O <=> Glycolate + Hydrochloric acid (R05287, EC 3.8.1.3). Catalysed by haloacetate dehalogenase: GWK63_16120.
* trans-3-Chloro-2-propene-1-ol <=> trans-3-Chloroallyl aldehyde. trans-3-Chloro-2-propene-1-ol + NAD+ <=> trans-3-Chloroallyl aldehyde + NADH + H+ (R05233, EC 1.1.1.1). Catalysed by S-(hydroxymethyl)glutathione dehydrogenase / alcohol dehydrogenase: GWK63_09030; alcohol dehydrogenase, propanol-preferring: GWK63_01625, GWK63_07825, adhP.
* cis-3-Chloro-2-propene-1-ol <=> cis-3-Chloroallyl aldehyde. cis-3-Chloro-2-propene-1-ol + NAD+ <=> cis-3-Chloroallyl aldehyde + NADH + H+ (R05234, EC 1.1.1.1). Catalysed by S-(hydroxymethyl)glutathione dehydrogenase / alcohol dehydrogenase: GWK63_09030; alcohol dehydrogenase, propanol-preferring: GWK63_01625, GWK63_07825, adhP.
* Phenylacetaldehyde <=> Phenylacetic acid. Phenylacetaldehyde + NAD+ + H2O <=> Phenylacetic acid + NADH + H+ (R02536, EC 1.2.1.39). Catalysed by phenylacetaldehyde dehydrogenase: GWK63_07885.
* 2-Hydroxy-6-oxo-octa-2,4-dienoate <=> 2-Hydroxy-2,4-pentadienoate + Propanoate. 2-Hydroxy-6-oxo-octa-2,4-dienoate + H2O <=> 2-Hydroxy-2,4-pentadienoate + Propanoate (R05366, EC 3.7.1.-). Catalysed by 2-hydroxy-6-oxo-octa-2,4-dienoate hydrolase: GWK63_07855.
* cis-2-Chloro-4-carboxymethylenebut-2-en-1,4-olide <=> 2-Chloromaleylacetate. cis-2-Chloro-4-carboxymethylenebut-2-en-1,4-olide + H2O <=> 2-Chloromaleylacetate (R05511, EC 3.1.1.45). Catalysed by carboxymethylenebutenolidase: GWK63_03885, GWK63_08860.
* trans-4-Carboxymethylenebut-2-en-4-olide <=> 2-Maleylacetate. trans-4-Carboxymethylenebut-2-en-4-olide + H2O <=> 2-Maleylacetate (R06838, EC 3.1.1.45). Catalysed by carboxymethylenebutenolidase: GWK63_03885, GWK63_08860.
* Cyanuric acid <=> 1-Carboxybiuret. Cyanuric acid + H2O <=> 1-Carboxybiuret (R12332, EC 3.5.2.15). Catalysed by cyanuric acid amidohydrolase: GWK63_09735.
* 1-Carboxybiuret <=> Urea-1,3-dicarboxylate. 1-Carboxybiuret + H2O <=> Urea-1,3-dicarboxylate + Ammonia (R12333, EC 3.5.1.131). Catalysed by 1-carboxybiuret hydrolase: GWK63_04125.
* Urea-1-carboxylate <=> CO2. Urea-1-carboxylate + H2O <=> 2 CO2 + 2 Ammonia (R00005, EC 3.5.1.54). Catalysed by allophanate hydrolase: atzF (GWK63_09720).
* Biuret <=> Urea-1-carboxylate. Biuret + H2O <=> Urea-1-carboxylate + Ammonia (R05563, EC 3.5.1.84). Catalysed by biuret amidohydrolase: GWK63_09730.
* 2,5-Dichloro-carboxymethylenebut-2-en-4-olide <=> 2,5-Dichloro-4-oxohex-2-enedioate. 2,5-Dichloro-carboxymethylenebut-2-en-4-olide + H2O <=> 2,5-Dichloro-4-oxohex-2-enedioate (R06835, EC 3.1.1.45). Catalysed by carboxymethylenebutenolidase: GWK63_03885, GWK63_08860.
* 1-Hydroxymethylnaphthalene <=> 1-Naphthaldehyde. 1-Hydroxymethylnaphthalene + NAD+ <=> 1-Naphthaldehyde + NADH + H+ (R06917, EC 1.1.1.1). Catalysed by S-(hydroxymethyl)glutathione dehydrogenase / alcohol dehydrogenase: GWK63_09030; alcohol dehydrogenase, propanol-preferring: GWK63_01625, GWK63_07825, adhP.
* (2-Naphthyl)methanol <=> 2-Naphthaldehyde. (2-Naphthyl)methanol + NAD+ <=> 2-Naphthaldehyde + NADH + H+ (R06927, EC 1.1.1.1). Catalysed by S-(hydroxymethyl)glutathione dehydrogenase / alcohol dehydrogenase: GWK63_09030; alcohol dehydrogenase, propanol-preferring: GWK63_01625, GWK63_07825, adhP.
* 2-Phenylacetamide <=> Phenylacetic acid. 2-Phenylacetamide + H2O <=> Phenylacetic acid + Ammonia (R02540, EC 3.5.1.4). Catalysed by amidase: GWK63_12525.
* Phenylacetonitrile <=> Phenylacetic acid. Phenylacetonitrile + 2 H2O <=> Phenylacetic acid + Ammonia (R07855, EC 3.5.5.1). Catalysed by nitrilase: GWK63_14800.
* alpha-Oxo-benzeneacetic acid <=> Benzaldehyde. alpha-Oxo-benzeneacetic acid <=> Benzaldehyde + CO2 (R01764, EC 4.1.1.7). Catalysed by benzoylformate decarboxylase: GWK63_04355.
* Benzonitrile <=> Benzoate. Benzonitrile + 2 H2O <=> Benzoate + Ammonia (R05591, EC 3.5.5.1). Catalysed by nitrilase: GWK63_14800.
* Benzamide <=> Benzoate. Benzamide + H2O <=> Benzoate + Ammonia (R05590, EC 3.5.1.4). Catalysed by amidase: GWK63_12525.
* Trinitrotoluene <=> 4-Hydroxylamino-2,6-dinitrotoluene. Trinitrotoluene + 2 NADPH + 2 H+ <=> 4-Hydroxylamino-2,6-dinitrotoluene + 2 NADP+ + H2O (R08014, EC 1.-.-.-). Catalysed by N-ethylmaleimide reductase: GWK63_11970, GWK63_15920.
* Trinitrotoluene <=> 4-Hydroxylamino-2,6-dinitrotoluene. Trinitrotoluene + 2 NADH + 2 H+ <=> 4-Hydroxylamino-2,6-dinitrotoluene + 2 NAD+ + H2O (R08017, EC 1.-.-.-). Catalysed by N-ethylmaleimide reductase: GWK63_11970, GWK63_15920.
* Trinitrotoluene <=> 2-Hydroxylamino-4,6-dinitrotoluene. Trinitrotoluene + 2 NADH + 2 H+ <=> 2-Hydroxylamino-4,6-dinitrotoluene + 2 NAD+ + H2O (R08042, EC 1.-.-.-). Catalysed by N-ethylmaleimide reductase: GWK63_11970, GWK63_15920.
* 5-Fluoromuconolactone <=> 2-Maleylacetate. 5-Fluoromuconolactone + H2O <=> 2-Maleylacetate + Hydrofluoric acid (R08120, EC 3.1.1.45). Catalysed by carboxymethylenebutenolidase: GWK63_03885, GWK63_08860.
* 4-Fluoromuconolactone <=> 2-Maleylacetate. 4-Fluoromuconolactone + H2O <=> 2-Maleylacetate + Hydrofluoric acid (R08121, EC 3.1.1.45). Catalysed by carboxymethylenebutenolidase: GWK63_03885, GWK63_08860.
* 2,3,5-Trichlorodienelactone <=> 2,3,5-Trichloromaleylacetate. 2,3,5-Trichlorodienelactone + H2O <=> 2,3,5-Trichloromaleylacetate (R09136, EC 3.1.1.45). Catalysed by carboxymethylenebutenolidase: GWK63_03885, GWK63_08860.
* 3-Chloro-2-methyldienelactone <=> 3-Chloro-2-methylmaleylacetate. 3-Chloro-2-methyldienelactone + H2O <=> 3-Chloro-2-methylmaleylacetate (R09220, EC 3.1.1.45). Catalysed by carboxymethylenebutenolidase: GWK63_03885, GWK63_08860.
* 2-Chloro-5-methyl-cis-dienelactone <=> 2-Chloro-5-methylmaleylacetate. 2-Chloro-5-methyl-cis-dienelactone + H2O <=> 2-Chloro-5-methylmaleylacetate (R09222, EC 3.1.1.45). Catalysed by carboxymethylenebutenolidase: GWK63_03885, GWK63_08860.
* Ethanol <=> Acetaldehyde. Ethanol + Ubiquinone <=> Acetaldehyde + Ubiquinol (R09479, EC 1.1.5.5). Catalysed by alcohol dehydrogenase (quinone), dehydrogenase subunit: GWK63_03950; alcohol dehydrogenase (quinone), cytochrome c subunit: GWK63_03945, GWK63_11530.
* 1D-chiro-Inositol <=> 1-Keto-D-chiro-inositol. 1D-chiro-Inositol + NAD+ <=> 1-Keto-D-chiro-inositol + NADH + H+ (R09951, EC 1.1.1.369). Catalysed by myo-inositol 2-dehydrogenase / D-chiro-inositol 1-dehydrogenase: iolG.
* Methanesulfonic acid <=> Sulfite. Methanesulfonic acid + Reduced FMN + Oxygen <=> FMN + Sulfite + H2O + Formaldehyde (R10206, EC 1.14.14.34, 1.14.14.5). Catalysed by alkanesulfonate monooxygenase: ssuD (GWK63_05980).
* Oxamate <=> Ammonia + Oxalate. Oxamate + H2O <=> Oxalate + Ammonia (R11617, EC 3.5.1.126). Catalysed by oxamate amidohydrolase: GWK63_04130.

[Other genes on the map]
* GWK63_02645: 2Fe-2S iron-sulfur cluster binding domain-containing protein [K04755]

Name of this pathway: Microbial metabolism in diverse environments - Komagataeibacter rhaeticus
KEGG pathway kre01120

[Modules complete in this genome]
* Pentose phosphate pathway (Pentose phosphate cycle) (M00004)
* Pentose phosphate pathway, oxidative phase, glucose-6P => ribulose-5P (M00006)
* Pentose phosphate pathway, non-oxidative phase, fructose-6P => ribose-5P (M00007)
* Entner-Doudoroff pathway, glucose-6P => glyceraldehyde-3P + pyruvate (M00008)
* Assimilatory sulfate reduction, sulfate => H2S (M00176)
